AGORA2 Enterococcus faecium E8sv3: Pentose phosphate pathway
Organism: Enterococcus faecium E8sv3
24 reactions and 22 genes.

reaction | equation | compartment | EC | gene rule | PMID
DRBK: Deoxyribokinase | ATP + 2-deoxy-D-ribose => 2-deoxy-D-ribose 5-phosphate(2-) + ADP + H+ | cytosol | 2.7.1.15 | SI5_RS05210 | -
DRPAr: 2-Deoxy-D-ribose-5-phosphate acetaldehyde-lyase | 2-deoxy-D-ribose 5-phosphate(2-) <=> Acetaldehyde + Glyceraldehyde 3-phosphate | cytosol | 4.1.2.4 | SI5_RS03475 | -
TALA: Transaldolase | Glyceraldehyde 3-phosphate + Sedoheptulose 7-phosphate <=> D-Erythrose 4-phosphate + D-Fructose 6-phosphate | cytosol | 2.2.1.2 | 1157443.3.1235_41.peg | -
FBA3: Sedoheptulose 1,7-bisphosphate D-glyceraldehyde-3-phosphate-lyase | Sedoheptulose 1,7-bisphosphate <=> Dihydroxyacetone phosphate + D-Erythrose 4-phosphate | cytosol | 4.1.2.13 | SI5_RS12575 or SI5_RS04820 | -
TKT2: Transketolase | D-Erythrose 4-phosphate + D-xylulose 5-phosphate(2-) <=> D-Fructose 6-phosphate + Glyceraldehyde 3-phosphate | cytosol | 2.2.1.1 | 1157443.3.1436_42.peg | -
TKT1: Transketolase | alpha-D-Ribose 5-phosphate + D-xylulose 5-phosphate(2-) <=> Glyceraldehyde 3-phosphate + Sedoheptulose 7-phosphate | cytosol | 2.2.1.1 | 1157443.3.1436_42.peg | -
PFK_3: ATPSedoheptulose 7-phosphate 1-phosphotransferase | ATP + Sedoheptulose 7-phosphate => ADP + H+ + Sedoheptulose 1,7-bisphosphate | cytosol | 2.7.1.11 | SI5_RS11490 | -
r0570: 2-Deoxy-D-Ribose 1-Phosphate 1, 5-Phosphomutase Ec:5.4.2.7 | 2-Deoxy-D-ribose 1-phosphate <=> 2-deoxy-D-ribose 5-phosphate(2-) | cytosol | 5.4.2.7 | SI5_RS03505 | -
G6PBDH: beta-D-Glucose-6-phosphateNADP+ 1-oxoreductase | beta-D-glucose 6-phosphate + NADP+ <=> 6-phospho-D-glucono-1,5-lactone + H+ + NADPH | cytosol | 1.1.1.49 | 1157443.3.1845_46.peg | -
PGL: 6-Phosphogluconolactonase | 6-phospho-D-glucono-1,5-lactone + H2O => 6-Phospho-D-gluconate + H+ | cytosol | 3.1.1.31 | 1157443.3.2099_32.peg | -
GND: Phosphogluconate Dehydrogenase | 6-Phospho-D-gluconate + NADP+ => CO2 + NADPH + D-ribulose 5-phosphate(2-) | cytosol | 1.1.1.351, 1.1.1.44 | 1157443.3.1246_18.peg or 1157443.3.1709_18.peg | -
RPE: Ribulose 5-Phosphate 3-Epimerase | D-ribulose 5-phosphate(2-) <=> D-xylulose 5-phosphate(2-) | cytosol | 5.1.3.1 | SI5_RS14245 | -
XU5PG3PL: D-Xylulose 5-phosphate D-glyceraldehyde-3-phosphate-lyase | phosphate + D-xylulose 5-phosphate(2-) => Acetyl phosphate + Glyceraldehyde 3-phosphate + H2O | cytosol | 4.1.2.22 | SI5_RS08415 | -
RPI: Ribose-5-Phosphate Isomerase | alpha-D-Ribose 5-phosphate <=> D-ribulose 5-phosphate(2-) | cytosol | 5.3.1.6 | 1157443.3.60_39.peg | -
G6PDH2: glucose 6-phosphate dehydrogenase | D-Glucose 6-phosphate + NADP+ => 6-phospho-D-glucono-1,5-lactone + H+ + NADPH | cytosol | - | 1157443.3.1845_46.peg | -
GNK: gluconokinase | ATP + D-gluconate => 6-Phospho-D-gluconate + ADP + H+ | cytosol | 2.7.1.12 | SI5_RS14660 | -
GNOX: beta-D-Glucose:NAD+ 1-oxoreductase | beta D-glucose + NAD+ <=> Gluconolactone + H+ + NADH | cytosol | 1.1.1.47 | 1157443.3.1078_16.peg or 1157443.3.1266_16.peg | -
GNOXy: beta-D-Glucose:NADP+ 1-oxoreductase | beta D-glucose + NADP+ <=> Gluconolactone + H+ + NADPH | cytosol | 1.1.1.47 | 1157443.3.1078_16.peg or 1157443.3.1266_16.peg | -
PPM: Phosphopentomutase | alpha-D-Ribose 1-phosphate <=> alpha-D-Ribose 5-phosphate | cytosol | 5.4.2.-, 5.4.2.2, 5.4.2.7 | SI5_RS03505 | -
PRPPS: Phosphoribosylpyrophosphate Synthetase | ATP + alpha-D-Ribose 5-phosphate <=> AMP + H+ + 5-Phospho-alpha-D-ribose 1-diphosphate | cytosol | 2.7.6.1 | SI5_RS05660 or SI5_RS14325 | -
RBK: Ribokinase | ATP + D-ribose => ADP + H+ + alpha-D-Ribose 5-phosphate | cytosol | 2.7.1.15 | SI5_RS05210 | -
RBK_D: D-Ribulokinase | ATP + D-ribulose => ADP + H+ + D-ribulose 5-phosphate(2-) | cytosol | 2.7.1.47 | SI5_RS13430 | -
RBK_L1: L-ribulokinase (L-ribulose) | ATP + L-Ribulose => ADP + H+ + L-Ribulose 5-phosphate | cytosol | 2.7.1.16 | SI5_RS13430 | -
XYLK: Xylulokinase | ATP + D-xylulose => ADP + H+ + D-xylulose 5-phosphate(2-) | cytosol | 2.7.1.17 | SI5_RS14575 | -

Genes: SI5_RS05210, SI5_RS03475, SI5_RS12575, SI5_RS04820, 1157443.3.1845_46.peg, 1157443.3.1246_18.peg, 1157443.3.1709_18.peg, SI5_RS14660, 1157443.3.1078_16.peg, 1157443.3.1266_16.peg, SI5_RS11490, 1157443.3.2099_32.peg, SI5_RS03505, SI5_RS05660, SI5_RS14325, SI5_RS13430, SI5_RS14245, 1157443.3.60_39.peg, 1157443.3.1235_41.peg, 1157443.3.1436_42.peg, SI5_RS08415, SI5_RS14575